Lactobacillus plantarum strain 299v (Tjmoutinho/Lactobacillus): Glycerolipid metabolism
Organism: Lactiplantibacillus plantarum
4 reactions and 9 genes.
The model file names no subsystems; reactions are grouped by the subsystem or pathway that their identifiers have in BiGG, VMH, KEGG or MetaCyc, so a group may be only a fragment of its pathway.

1. ATP:glycerol 3-phosphotransferase (rxn00615_c), EC 2.7.1.30
   ATP + Glycerol <=> ADP + H+ + Glycerol-3-phosphate  (cytosol)
   Genes: 1590_._349_._peg_._2551 or 1590_._349_._peg_._2917

2. Glycerol:NAD+ oxidoreductase (rxn00763_c), EC 1.1.1.-, 1.1.1.1, 1.1.1.21
   NAD + Glycerol <=> NADH + H+ + D-Glyceraldehyde  (cytosol)
   Genes: 1590_._349_._peg_._133 or 1590_._349_._peg_._1895 or 1590_._349_._peg_._2120 or 1590_._349_._peg_._2233 or 1590_._349_._peg_._819

3. D-Glyceraldehyde:NAD+ oxidoreductase (rxn01286_c), EC 1.2.1.3
   H2O + NAD + D-Glyceraldehyde => NADH + 2 H+ + Glycerate  (cytosol)
   Genes: 1590_._349_._peg_._574

4. propane-1,3-diol:NAD+ 1-oxidoreductase (rxn02235_c), EC 1.1.1.202
   NAD + 1,3-Propanediol <=> NADH + H+ + 3-Hydroxypropanal  (cytosol)
   Genes: 1590_._349_._peg_._1894 or 1590_._349_._peg_._1894